5'-Deoxyadenosine salvage in Arabidopsis thaliana
Subsystem of Model Exported from COBRA Toolbox (emilpaulitz/PCM), a genome-scale metabolic model of Arabidopsis thaliana. It holds 3 reactions and 1 gene.

- Orthophosphate + 2 H+, proton + 5'-Deoxyadenosine -> Adenine + 5-Deoxyribose-1-phosphate in the chloroplast. 5'-Deoxyadenosine phosphorylase, encoded by AT5G53850 [At5g53850].
- 5-Deoxyribose-1-phosphate -> 5-Deoxy-D-ribulose 1-phosphate in the chloroplast. D-5-Deoxyribose 1-phosphate isomerase, encoded by AT5G53850 [At5g53850].
- 5-Deoxy-D-ribulose 1-phosphate <-> 2 H+, proton + Dihydroxyacetone phosphate + Acetaldehyde in the chloroplast. 5-deoxy-D-ribulose 1-phosphate acetaldehyde-lyase (glycerone-phosphate-forming) (EC 4.1.2.62), encoded by AT5G53850 [At5g53850].